Pyrimidine metabolism in Firmicutes bacterium CAG:534 (metagenomic species pangenome msp_0330)
Subsystem of Gut microbiome atlas model msp_0330, a genome-scale metabolic model of Firmicutes bacterium CAG:534 (metagenomic species pangenome msp_0330). It holds 42 reactions.
The model file names no subsystems; reactions are grouped by the subsystem or pathway that their identifiers have in BiGG, VMH, KEGG or MetaCyc, so a group may be only a fragment of its pathway.

1. Cytidine-5'-monophosphate phosphoribo(deoxyribo)hydrolase, EC 3.2.2.10
   H2O + CMP ⇌ ribose-5-phosphate + Cytosine  (cytosol)

2. Cytidine:orthophosphate alpha-D-ribosyltransferase, EC 2.4.2.2
   Phosphate + H+ + Cytidine ⇌ Cytosine + Ribose 1-phosphate  (cytosol)

3. Uridine:orthophosphate ribosyltransferase, EC 2.4.2.2, 2.4.2.3
   Phosphate + H+ + Uridine ⇌ Uracil + Ribose 1-phosphate  (cytosol)

4. UMP:pyrophosphate phosphoribosyltransferase, EC 2.4.2.9
   Uracil + PRPP → PPi + UMP  (cytosol)

5. ATP:nucleoside-phosphate phosphotransferase, EC 2.7.4.4, 2.7.4.14, 2.7.4.22, 2.7.4.-
   ATP + UMP ⇌ ADP + UDP  (cytosol)

6. Uridine 5'-monophosphate phosphohydrolase, EC 3.1.3.5, 3.1.3.5
   H2O + UMP → Phosphate + H+ + Uridine  (cytosol)

7. ATP:uridine 5'-phosphotransferase, EC 2.7.1.48
   ATP + Uridine → ADP + UMP  (cytosol)

8. Orotidine-5'-phosphate carboxy-lyase, EC 4.1.1.23
   H+ + Orotidylic acid ⇌ CO2 + UMP  (cytosol)

9. UTP:uridine 5'-phosphotransferase, EC 2.7.1.48
   UTP + Uridine → UDP + UMP  (cytosol)

10. GTP:uridine 5'-phosphotransferase, EC 2.7.1.48
   GTP + Uridine → GDP + UMP  (cytosol)

11. ITP:uridine 5'-phosphotransferase, EC 2.7.1.48
   ITP + Uridine → IDP + UMP  (cytosol)

12. dGTP:uridine 5'-phosphotransferase, EC 2.7.1.48
   dGTP + Uridine → UMP + dGDP  (cytosol)

13. dUTP:uridine 5'-phosphotransferase, EC 2.7.1.48
   Uridine + dUTP → UMP + dUDP  (cytosol)

14. deoxyuridine:orthophosphate 2-deoxy-D-ribosyltransferase, EC 2.4.2.1, 2.4.2.4, 2.4.2.23, 2.4.2.2
   Phosphate + H+ + Deoxyuridine ⇌ Uracil + deoxyribose-1-phosphate  (cytosol)

15. Thymidine:orthophosphate deoxyribosyltransferase, EC 2.4.2.4
   Phosphate + H+ + Thymidine ⇌ Thymine + deoxyribose-1-phosphate  (cytosol)

16. Cytidine-5'-monophosphate phosphohydrolase, EC 3.1.3.5, 3.1.3.5
   H2O + CMP → Phosphate + H+ + Cytidine  (cytosol)

17. ATP:cytidine 5'-phosphotransferase, EC 2.7.1.48
   ATP + Cytidine → ADP + CMP  (cytosol)

18. UTP:cytidine 5'-phosphotransferase, EC 2.7.1.48
   UTP + Cytidine → UDP + CMP  (cytosol)

19. GTP:cytidine 5'-phosphotransferase, EC 2.7.1.48
   GTP + Cytidine → GDP + CMP  (cytosol)

20. ITP:cytidine 5'-phosphotransferase, EC 2.7.1.48
   ITP + Cytidine → CMP + IDP  (cytosol)

21. Cytidine aminohydrolase, EC 3.5.4.5
   H2O + H+ + Cytidine → NH3 + Uridine  (cytosol)

22. dGTP:cytidine 5'-phosphotransferase, EC 2.7.1.48
   dGTP + Cytidine → CMP + dGDP  (cytosol)

23. dUTP:cytidine 5'-phosphotransferase, EC 2.7.1.48
   dUTP + Cytidine → CMP + dUDP  (cytosol)

24. ATP:CMP phosphotransferase, EC 2.7.4.14
   ATP + CMP ⇌ ADP + CDP  (cytosol)

25. UTP:ammonia ligase(ADP-forming), EC 6.3.4.2
   ATP + NH3 + UTP ⇌ ADP + Phosphate + CTP + 2 H+  (cytosol)

26. UTP:ammonia ligase(ADP-forming), EC 6.3.4.2
   H2O + ATP + L-Glutamine + UTP → ADP + Phosphate + L-Glutamate + CTP + 2 H+  (cytosol)

27. Carbon-dioxide:L-glutamine amido-ligase (ADP-forming,, EC 6.3.5.5
   H2O + 2 ATP + L-Glutamine + H2CO3 → 2 ADP + Phosphate + L-Glutamate + H+ + Carbamoylphosphate  (cytosol)

28. Carbamoyl-phosphate:L-aspartate carbamoyltransferase, EC 2.1.3.2
   L-Aspartate + Carbamoylphosphate → Phosphate + 2 H+ + N-Carbamoyl-L-aspartate  (cytosol)

29. (S)-Dihydroorotate amidohydrolase, EC 3.5.2.3
   H2O + S-Dihydroorotate ⇌ H+ + N-Carbamoyl-L-aspartate  (cytosol)

30. (S)-Dihydroorotate:(acceptor) oxidoreductase, EC 1.3.1.14, 1.3.99.11, 1.3.3.2
   NADH + H+ + Orotate → NAD + S-Dihydroorotate  (cytosol)

31. Orotidine-5'-phosphate:pyrophosphate phosphoribosyltransferase, EC 2.4.2.10
   PRPP + Orotate → PPi + Orotidylic acid  (cytosol)

32. ATP:dTMP phosphotransferase, EC 2.7.4.12, 2.7.4.9
   ATP + dTMP ⇌ ADP + dTDP  (cytosol)

33. Deoxycytidine aminohydrolase, EC 3.5.4.14, 3.5.4.5
   H2O + H+ + Deoxycytidine → NH3 + Deoxyuridine  (cytosol)

34. ATP:deoxyuridine 5'-phosphotransferase, EC 2.7.1.21
   ATP + Deoxyuridine → ADP + dUMP  (cytosol)

35. 5'-nucleotidase (dUMP), EC 3.1.3.5, 3.1.3.5
   H2O + dUMP → Phosphate + H+ + Deoxyuridine  (cytosol)

36. 2',3'-Cyclic UMP 3'-nucleotidohydrolase, EC 3.1.4.16
   H2O + 2',3'-Cyclic UMP → 3'-UMP  (cytosol)

37. Uridine 3'-monophosphate phosphohydrolase, EC 3.1.3.6
   H2O + 3'-UMP → Phosphate + H+ + Uridine  (cytosol)

38. 2',3'-Cyclic CMP 3'-nucleotidohydrolase, EC 3.1.4.16
   H2O + 2',3'-Cyclic CMP → 3'-CMP  (cytosol)

39. Cytidine 3'-phosphate phosphohydrolase, EC 3.1.3.6
   H2O + 3'-CMP → Phosphate + H+ + Cytidine  (cytosol)

40. Ribonucleotide reductase: UTP, EC 1.17.4.2
   UTP + trdrd → H2O + dUTP + trdox  (cytosol)

41. dUTP nucleotidohydrolase, EC 3.6.1.19, 3.6.1.23
   H2O + dUTP → PPi + dUMP  (cytosol)

42. TRDR, EC 1.6.4.5, 1.8.1.9
   NADP + trdrd → NADPH + H+ + trdox  (cytosol)